Organism: Bos taurus
Category: Metabolite Pathway / Metabolic
Propagated by homology from SMP0018792

Reactions among these elements:
1. Dihydroxyacetone phosphate + NADH => Glycerol 3-phosphate + NAD; catalyst: Glycerol-3-phosphate dehydrogenase [NAD(+)], cytoplasmic (GPD1)
2. Stearoyl-CoA + Glycerol 3-phosphate => Coenzyme A + LysoPA(18:0/0:0); catalyst: Glycerol-3-phosphate acyltransferase (GNPAT), glycerol-3-phosphate acyltransferase
3. LysoPA(18:0/0:0) + Eicosapentaenoyl-CoA => Coenzyme A + PA(18:0/20:5(5Z,8Z,11Z,14Z,17Z)); catalyst: 1-Acyl-sn-glycerol-3-phosphate acyltransferase (AGPAT1)
4. PA(18:0/20:5(5Z,8Z,11Z,14Z,17Z)) + Water => DG(18:0/20:5(5Z,8Z,11Z,14Z,17Z)/0:0) + Phosphate; catalyst: Phosphatidate phosphatase
5. DG(18:0/20:5(5Z,8Z,11Z,14Z,17Z)/0:0) + Eicosanoyl-CoA => TG(18:0/20:5(5Z,8Z,11Z,14Z,17Z)/20:0) + Coenzyme A; catalyst: Diacylglycerol O-acyltransferase

Proteins:
Glycerol-3-phosphate dehydrogenase [NAD(+)], cytoplasmic (GPD1, Q5EA88)

Metabolites:
Coenzyme A; DG(18:0/20:5(5Z,8Z,11Z,14Z,17Z)/0:0); Dihydroxyacetone phosphate; Eicosanoyl-CoA; Eicosapentaenoyl-CoA; Glycerol 3-phosphate; Hydrogen Ion; LysoPA(18:0/0:0); NAD; NADH; PA(18:0/20:5(5Z,8Z,11Z,14Z,17Z)); Phosphate; Stearoyl-CoA; TG(18:0/20:5(5Z,8Z,11Z,14Z,17Z)/20:0); Water

Summary:
A triglyceride (TG, triacylglycerol, TAG, or triacylglyceride) is an ester derived from glycerol and three fatty acids. Triglycerides are the main constituents of body fat in humans and other animals, as well as vegetable fat. They are also present in the blood to enable the bidirectional transference of adipose fat and blood glucose from the liver, and are a major component of human skin oils. (Wikipedia) De novo biosynthesis of triglycerides is also known as the phosphatidic acid pathway, and it is mainly associated with the liver and adipose tissue. All membrane-localized enzymes are coloured dark green in the image. First, dihydroxyacetone phosphate (or glycerone phosphate) from glycolysis is used by the cytosolic enzyme glycerol-3-phosphate dehydrogenase [NAD(+)] to synthesize sn-glycerol 3-phosphate. Second, the mitochondrial outer membrane enzyme glycerol-3-phosphate acyltransferase esterifies an acyl-group to the sn-1 position of sn-glycerol 3-phosphate to form 1-acyl-sn-glycerol 3-phosphate (lysophosphatidic acid or LPA). The next three steps are localized to the endoplasmic reticulum membrane. The enzyme 1-acyl-sn-glycerol-3-phosphate acyltransferase converts LPA into phosphatidic acid (1,2-diacyl-sn-glycerol 3-phosphate) by esterifying an acyl-group to the sn-2 position of the glycerol backbone. Next, magnesium-dependent phosphatidate phosphatase catalyzes the conversion of phosphatidic acid into diacylglycerol. Last, the enzyme diacylglycerol O-acyltransferase synthesizes triacylglycerol from diacylglycerol and a fatty acyl-CoA.

References:
PMID 16305752, PMID 16276094, PMID 11860120, PMID 19393038, PMID 11827942, PMID 12077321

Pathway: De Novo Triacylglycerol Biosynthesis TG(18:0/20:5(5Z,8Z,11Z,14Z,17Z)/20:0) (SMP0152494, PW154163)